One subsystem of Path2Models BMID000000140793, a genome-scale metabolic model of Methylibium petroleiphilum (strain PM1): 35 reactions and 64 genes.
The model assigns no subsystems; reactions are grouped by the KEGG pathway of their KEGG reaction, so a group may be only a fragment of its pathway. Arrows are two-way because the pipeline did not curate directions.

reaction | equation | compartment | EC | gene rule | PMID
ATP:L-aspartate 4-phosphotransferase | ATP + L-aspartate(1-) <=> 4-phosphonato-L-aspartic acid(2-) + ADP | intracellular | 2.7.2.4 | Mpe_A2452 or MetaCyc_GHBE_2484_MONOMER | -
L-Aspartate-4-semialdehyde:NADP+ oxidoreductase (phosphorylating) | H(+) + 4-phosphonato-L-aspartic acid(2-) + NADPH <=> L-aspartate 4-semialdehyde + NADP(+) + phosphate | intracellular | 1.2.1.11 | Mpe_A2161 or MetaCyc_GHBE_2190_MONOMER | -
L-Homoserine:NAD+ oxidoreductase | H(+) + NADH(2-) + L-aspartate 4-semialdehyde <=> L-homoserine zwitterion + NAD(+) | intracellular | 1.1.1.3 | Mpe_A1541 | -
ATP:L-homoserine O-phosphotransferase | H(+) + O-phosphonato-L-homoserine(2-) + ADP <=> ATP + L-homoserine zwitterion | intracellular | 2.7.1.39 | Mpe_A1146 or MetaCyc_GHBE_1157_MONOMER | -
L-homoserine:NADP+ oxidoreductase | H(+) + L-aspartate 4-semialdehyde + NADPH <=> L-homoserine zwitterion + NADP(+) | intracellular | 1.1.1.3 | Mpe_A1541 or MetaCyc_GHBE_1563_MONOMER | -
D-Glycerate:NADP+ 2-oxidoreductase | H(+) + 3-hydroxypyruvate + NADPH <=> D-glycerate + NADP(+) | intracellular | 1.1.1.79, 1.1.1.81, 1.1.1.92 | Mpe_A0213 or Mpe_A0976 or Mpe_A3263 or Mpe_A3260 or MetaCyc_GHBE_985_MONOMER | -
D-Glycerate:NAD+ 2-oxidoreductase | H(+) + NADH(2-) + 3-hydroxypyruvate <=> D-glycerate + NAD(+) | intracellular | 1.1.1.26, 1.1.1.29, 1.1.1.79, 1.1.1.81 | Mpe_A3260 or Mpe_A0213 or Mpe_A0976 or Mpe_A3263 | -
ATP:(R)-glycerate 2-phosphotransferase | H(+) + 2-phospho-D-glycerate + ADP <=> D-glycerate + ATP | intracellular | 2.7.1.165, 2.7.1.31 | MetaCyc_GHBE_3301_MONOMER | -
3-Phospho-D-glycerate:NAD+ 2-oxidoreductase | H(+) + NADH(2-) + 3-phospho-hydroxypyruvate <=> 3-phospho-D-glycerate + NAD(+) | intracellular | 1.1.1.95 | Mpe_A1136 or Mpe_A1820 or MetaCyc_GHBE_1147_MONOMER | -
2-Phospho-D-glycerate 2,3-phosphomutase | 3-phospho-D-glycerate <=> 2-phospho-D-glycerate | intracellular | 5.4.2.1, 5.4.2.4 | Mpe_A0330 or Mpe_A0713 or Mpe_A1950 or Mpe_B0562 or MetaCyc_GHBE_1974_MONOMER or MetaCyc_GHBE_4461_MONOMER or MetaCyc_GHBE_336_MONOMER or MetaCyc_GHBE_721_MONOMER | -
dihydrolipoylprotein:NAD+ oxidoreductase | H(+) + NADH(2-) + lipoylprotein <=> dihydrolipoylprotein + NAD(+) | intracellular | 1.8.1.4 | Mpe_A2010 or Mpe_A2126 or Mpe_A2524 | -
S-aminomethyldihydrolipoylprotein:(6S)-tetrahydrofolate aminomethyltransferase (ammonia-forming) | NH4(+) + dihydrolipoylprotein + (6R)-5,10-methylenetetrahydrofolate <=> (6S)-5,6,7,8-tetrahydrofolate + S(8)-aminomethyldihydrolipoylprotein | intracellular | 2.1.2.10 | Mpe_A1433 or Mpe_A2938 or Mpe_A3262 | -
glycine:lipoylprotein oxidoreductase (decarboxylating and acceptor-aminomethylating) | CO(2) + S(8)-aminomethyldihydrolipoylprotein <=> glycine + lipoylprotein | intracellular | 1.4.4.2 | Mpe_A1431 | -
L-Serine:glyoxylate aminotransferase | L-serine + glyoxylate <=> glycine + 3-hydroxypyruvate | intracellular | 2.6.1.45 | Mpe_A3261 or Mpe_A2938 or Mpe_A3262 or MetaCyc_GHBE_3299_MONOMER | -
L-Allothreonine acetaldehyde-lyase | glycine + acetaldehyde <=> L-allothreonine zwitterion | intracellular | 4.1.2.48, 4.1.2.49, 4.1.2.5 | Mpe_A1430 | -
5,10-Methylenetetrahydrofolate:glycine hydroxymethyltransferase | (6R)-5,10-methylenetetrahydrofolate + H2O + glycine <=> L-serine + (6S)-5,6,7,8-tetrahydrofolate | intracellular | 2.1.2.1 | Mpe_A2938 or Mpe_A3262 or Mpe_A1433 or MetaCyc_GHBE_2973_MONOMER or MetaCyc_GHBE_3300_MONOMER | -
L-Serine:pyruvate aminotransferase | pyruvate + L-serine <=> L-alanine zwitterion + 3-hydroxypyruvate | intracellular | 2.6.1.51 | Mpe_A3261 or MetaCyc_GHBE_570_MONOMER | -
O-phospho-L-serine phosphohydrolase | H2O + O-phospho-L-serine <=> L-serine + phosphate | intracellular | 3.1.3.2, 3.1.3.26, 3.1.3.3, 3.1.3.8 | Mpe_A1568 or MetaCyc_GHBE_1590_MONOMER | -
L-serine ammonia-lyase | NH4(+) + pyruvate <=> L-serine | intracellular | 4.2.1.13, 4.3.1.15, 4.3.1.17, 4.3.1.19 | Mpe_A1429 or Mpe_A3125 or Mpe_A3770 or MetaCyc_GHBE_1450_MONOMER | -
CDP-diacylglycerol:L-serine 3-phosphatidyltransferase | H(+) + CMP + 3-sn-phosphatidyl-L-serine <=> a CDP-diacylglycerol + L-serine | intracellular | 2.7.8.8 | Mpe_A2045 or Mpe_A2102 or MetaCyc_GHBE_2072_MONOMER or MetaCyc_GHBE_2128_MONOMER | -
L-serine hydro-lyase [adding 1-C-(indol-3-yl)glycerol 3-phosphate; L-tryptophan and glyceraldehyde-3-phosphate-forming] | H2O + D-glyceraldehyde 3-phosphate + L-tryptophan zwitterion <=> L-serine + (1S,2R)-1-C-(indol-3-yl)glycerol 3-phosphate(2-) | intracellular | 4.2.1.20 | Mpe_A2156 or Mpe_A2157 or MetaCyc_GHBE_2185_MONOMER or MetaCyc_GHBE_2186_MONOMER | -
L-threonine acetaldehyde-lyase (glycine-forming) | glycine + acetaldehyde <=> L-threonine zwitterion | intracellular | 4.1.2.48, 4.1.2.5 | Mpe_A1430 or MetaCyc_GHBE_1451_MONOMER | -
L-threonine ammonia-lyase (2-oxobutanoate-forming) | NH4(+) + 2-oxobutanoate <=> L-threonine zwitterion | intracellular | 4.3.1.19 | Mpe_A3125 or Mpe_A3770 or MetaCyc_GHBE_3162_MONOMER or MetaCyc_GHBE_3815_MONOMER | -
O-phospho-L-homoserine phosphate-lyase (adding water;L-threonine-forming) | O-phosphonato-L-homoserine(2-) + H2O <=> L-threonine zwitterion + phosphate | intracellular | 4.2.3.1, 4.2.99.2 | Mpe_A1542 or MetaCyc_GHBE_1564_MONOMER | -
L-threonine:NAD+ oxidoreductase | 2 H(+) + NADH(2-) + L-2-amino-3-oxobutanoate <=> L-threonine zwitterion + NAD(+) | intracellular | 1.1.1.103 | - | -
R08557 | H(+) + NADH(2-) + betaine aldehyde <=> NAD(+) + choline | intracellular | 1.1.1.-, 1.1.1.1, 1.1.99.1 | Mpe_A3803 | -
choline:acceptor 1-oxidoreductase | choline + an oxidized electron acceptor <=> AH2 + betaine aldehyde | intracellular | 1.1.99.1 | Mpe_A3803 or MetaCyc_GHBE_3848_MONOMER | -
R08558 | H(+) + betaine aldehyde + NADPH <=> NADP(+) + choline | intracellular | 1.1.1.-, 1.1.1.1 | Mpe_A3803 | -
p-cumic alcohol:NAD+ oxidoreductase | H2O + betaine aldehyde + NAD(+) <=> 2 H(+) + NADH(2-) + betaine | intracellular | 1.2.1.3, 1.2.1.8 | MetaCyc_GHBE_607_MONOMER | -
Trimethylaminoacetate:L-homosysteine S-methyltransferase | homocysteine zwitterion + betaine <=> N,N-dimethylglycine zwitterion + L-methionine zwitterion | intracellular | 2.1.1.5 | Mpe_A0166 or Mpe_A0168 | -
Glycine:2-oxoglutarate aminotransferase | 2-oxoglutarate + glycine <=> glyoxylate + L-glutamate | intracellular | 2.6.1.4, 2.6.1.44 | Mpe_A3261 | -
3-Phosphoserine:2-oxoglutarate aminotransferase | 2-oxoglutarate + O-phospho-L-serine <=> 3-phospho-hydroxypyruvate + L-glutamate | intracellular | 2.6.1.52 | Mpe_A2240 or MetaCyc_GHBE_2269_MONOMER | -
Glycine:ferricytochrome-c oxidoreductase (deaminating) | H2O + 2 ferricytochrome c + glycine <=> 2 H(+) + NH4(+) + 2 ferrocytochrome c + glyoxylate | intracellular | 1.4.2.1 | Mpe_A3261 | -
glycine:oxygen oxidoreductase (deaminating) | H2O + glycine + dioxygen <=> NH4(+) + hydrogen peroxide + glyoxylate | intracellular | 1.4.3.19, 1.4.3.3 | Mpe_A3261 | -
aminoacetone:oxygen oxidoreductase(deaminating) | NH4(+) + hydrogen peroxide + methylglyoxal <=> ammonioacetone + H2O + dioxygen | intracellular | 1.4.3.21, 1.4.3.4 | - | -

Subsystem: Glycine, serine and threonine metabolism